411467.62 (emmamglass/ProbioticsAndWomensHealth): Transport
Organism: Pseudoflavonifractor capillosus ATCC 29799
43 reactions.
The model file names no subsystems; reactions are grouped by the subsystem or pathway that their identifiers have in BiGG, VMH, KEGG or MetaCyc, so a group may be only a fragment of its pathway.

reaction | equation | compartment | EC | gene rule | PMID
rxn30532_c: Trithionate Reductase | Trithionate [extracellular] + Ubiquinol-8 [extracellular] <=> Ubiquinone-8 [cytosol] + Sulfite [cytosol] + H2S2O3 [cytosol] | several | - | - | -
rxn10604_c: sulfate transport exchange via proton symport | H+ [extracellular] + Sulfite [extracellular] <=> H+ [cytosol] + Sulfite [cytosol] | several | - | - | -
rxn13752_c: Tetrathionate Reductase | Tetrathionate [extracellular] + methymenaquinol 7 [extracellular] <=> 2 H2S2O3 [cytosol] + methylmenaquinone 7 [cytosol] | several | - | - | -
rxn13746_c: Sulfite Reductase (methylmenaquinone) | Sulfite [extracellular] + 3 methymenaquinol 7 [extracellular] <=> 3 methylmenaquinone 7 [cytosol] + 3 H2O [cytosol] + H2S [cytosol] | several | - | - | -
rxn12811_c: sulfate transport via sodium symport | Sulfate [extracellular] + 2 Na+ [extracellular] <=> 2 Na+ [cytosol] + Sulfate [cytosol] | several | - | - | -
rxn12537_c: D-Fructose 6-phosphate transport via proton symport | H+ [extracellular] + D-fructose-6-phosphate [extracellular] <=> H+ [cytosol] + D-fructose-6-phosphate [cytosol] | several | - | - | -
rxn05554_c: Fructose-6-phosphate transport via phosphate antiport | 2 Phosphate [extracellular] + D-fructose-6-phosphate [extracellular] <=> 2 Phosphate [cytosol] + D-fructose-6-phosphate [cytosol] | several | - | - | -
rxn08377_c: deoxyuridine transport via diffusion (extracellular to periplasm) | Deoxyuridine [extracellular] <=> Deoxyuridine [cytosol] | several | - | - | -
rxn18579_c: ATP phosphohydrolase (polar-amino-acid-importing) | H2O [extracellular] + L-Tyrosine [extracellular] + ATP [cytosol] => ADP [cytosol] + Phosphate [cytosol] + H+ [cytosol] + L-Tyrosine [cytosol] | several | 3.6.3.21 | - | -
rxn10867_c: Nicotinamide Transport | Nicotinamide [extracellular] <=> Nicotinamide [cytosol] | several | - | - | -
rxn31584_c: Light_rxn_1 | 2 NADPH [cytosol] + O2 [cytosol] + 14 H+ [cytosol] => 2 H2O [extracellular] + 2 NADP [cytosol] + 12 H+ [extracellular] | several | - | - | -
rxn08924_c: Mg2+-Importing Atpase | Mg [extracellular] + H2O [extracellular] + ATP [cytosol] => ADP [cytosol] + Phosphate [cytosol] + H+ [cytosol] + Mg [cytosol] | several | 3.6.3.2, 7.2.2.m | - | -
rxn05224_c: Riboflavin permease | Riboflavin [extracellular] <=> Riboflavin [cytosol] | several | - | - | -
rxn05245_c: Trans-Rxnbwi-115362.Ce.Maizeexp.Val_Val | L-Valine [extracellular] <=> L-Valine [cytosol] | several | - | - | -
rxn40745_c: Cotransport of L-phenylalanine and H+ | 2 L-Phenylalanine [extracellular] + 2 H+ [extracellular] <=> 2 L-Phenylalanine [cytosol] + 2 H+ [cytosol] | several | - | - | -
rxn05166_c: Rxnbwi-115367.Ce | Co2+ [extracellular] + H2O [extracellular] + ATP [cytosol] <=> ADP [cytosol] + Phosphate [cytosol] + H+ [cytosol] + Co2+ [cytosol] | several | - | - | -
rxn05549_c: Monosaccharide-Transporting Atpase | Thyminose [extracellular] + H2O [extracellular] + ATP [cytosol] => ADP [cytosol] + Phosphate [cytosol] + H+ [cytosol] + Thyminose [cytosol] | several | 3.6.3.17 | - | -
rxn08186_c: calcium (Ca+2) transport via diffusion (extracellular to periplasm) | Ca2+ [extracellular] <=> Ca2+ [cytosol] | several | - | - | -
rxn47471_c: Cotransport of L-methionine and H+ | 2 L-Methionine [extracellular] + 2 H+ [extracellular] <=> 2 L-Methionine [cytosol] + 2 H+ [cytosol] | several | - | - | -
rxn29888_c: Folate Transport (Plasma Membrane) | Folate [extracellular] <=> Folate [cytosol] | several | - | - | -
rxn32502_c: - | L-Glutamate [extracellular] + L-Proline [extracellular] <=> L-Glutamate [cytosol] + L-Proline [cytosol] | several | - | - | -
rxn08754_c: inosine transport via diffusion (extracellular to periplasm) | Inosine [extracellular] <=> Inosine [cytosol] | several | - | - | -
rxn05223_c: Biotin ABC transporter | BIOT [extracellular] + H2O [extracellular] + ATP [cytosol] => ADP [cytosol] + Phosphate [cytosol] + H+ [cytosol] + BIOT [cytosol] | several | - | - | -
rxn05682_c: allantoin transport in via proton symport | Allantoin [extracellular] + H+ [extracellular] <=> Allantoin [cytosol] + H+ [cytosol] | several | - | - | -
rxn44825_c: Cotransport of L-histidine and H+ | 2 H+ [extracellular] + 2 L-Histidine [extracellular] <=> 2 H+ [cytosol] + 2 L-Histidine [cytosol] | several | - | - | -
rxn08947_c: manganese transport in via permease (no H+) | Mn2+ [extracellular] <=> Mn2+ [cytosol] | several | - | - | -
rxn05222_c: tryptophan uptake | L-Tryptophan [extracellular] <=> L-Tryptophan [cytosol] | several | - | - | -
rxn09018_c: nitrite Reductase (Ubiquinole-8, periplasm) | H+ [extracellular] + Nitrite [extracellular] + 3 Ubiquinol-8 [extracellular] => 2 H2O [cytosol] + NH3 [cytosol] + 3 Ubiquinone-8 [cytosol] | several | - | - | -
rxn08233_c: Chloride/Proton Antiport | 2 Cl- [extracellular] + H+ [extracellular] <=> H+ [cytosol] + 2 Cl- [cytosol] | several | - | - | -
rxn31585_c: Light_rxn_2 | 3 ADP [cytosol] + 3 Phosphate [extracellular] + 14 H+ [extracellular] <=> 3 H2O [cytosol] + 3 ATP [cytosol] + 11 H+ [cytosol] | several | - | - | -
rxn46214_c: Cotransport of L-leucine and H+ | 2 H+ [extracellular] + 2 L-Leucine [extracellular] <=> 2 H+ [cytosol] + 2 L-Leucine [cytosol] | several | - | - | -
rxn09300_c: Thiamine transport via diffusion (extracellular to periplasm) | Thiamin [extracellular] <=> Thiamin [cytosol] | several | - | - | -
COG3601_c: Pyridoxine active transporter | H2O [cytosol] + ATP [cytosol] + Pyridoxol [extracellular] => ADP [cytosol] + Phosphate [cytosol] + H+ [cytosol] + Pyridoxol [cytosol] | several | - | - | -
rxn42988_c: Cotransport of L-serine and H+ | 2 L-Serine [extracellular] + 2 H+ [extracellular] <=> 2 L-Serine [cytosol] + 2 H+ [cytosol] | several | - | - | -
rxn34357_c: Aspartate:Na+ symporter | L-Aspartate [extracellular] + Na+ [extracellular] <=> L-Aspartate [cytosol] + Na+ [cytosol] | several | - | - | -
rxn27379_c: sodium independent glutamine/arginine exchange | L-Arginine [extracellular] + L-Glutamine [extracellular] <=> L-Arginine [cytosol] + L-Glutamine [cytosol] | several | - | - | -
rxn47859_c: Cotransport of L-alanine and H+ | 2 L-Alanine [extracellular] + 2 H+ [extracellular] <=> 2 L-Alanine [cytosol] + 2 H+ [cytosol] | several | - | - | -
rxn09306_c: L-threonine  via sodium symport (periplasm) | L-Threonine [extracellular] + Na+ [extracellular] <=> L-Threonine [cytosol] + Na+ [cytosol] | several | - | - | -
rxn42058_c: Cotransport of L-glycine and H+ | 2 Glycine [extracellular] + 2 H+ [extracellular] <=> 2 Glycine [cytosol] + 2 H+ [cytosol] | several | - | - | -
rxn08747_c: L-isoleucine transport via diffusion (extracellular to periplasm) | L-Isoleucine [extracellular] <=> L-Isoleucine [cytosol] | several | - | - | -
rxn47074_c: Cotransport of L-cysteine and H+ | 2 H+ [extracellular] + 2 L-Cysteine [extracellular] <=> 2 H+ [cytosol] + 2 L-Cysteine [cytosol] | several | - | - | -
rxn08856_c: L-lysine transport via diffusion (extracellular to periplasm) | L-Lysine [extracellular] <=> L-Lysine [cytosol] | several | - | - | -
rxn34491_c: Asparagine/Na+ symporter | L-Asparagine [extracellular] + Na+ [extracellular] <=> L-Asparagine [cytosol] + Na+ [cytosol] | several | - | - | -